1263048.0 (lanl/friendlyNets): biotin biosynthesis I
Organism: Bacteroides intestinalis CAG:315
6 reactions and 7 genes.
The model file names no subsystems; reactions are grouped by the subsystem or pathway that their identifiers have in BiGG, VMH, KEGG or MetaCyc, so a group may be only a fragment of its pathway.

1. RXN-11482, EC 1.3.1.10
   Enoylpimeloyl-ACP-methyl-esters + NADPH + H+ <-> NADP + O-[S-(6-methoxycarbonylhexanoyl)pantetheine-4'-phosphoryl]-L-serine(1-) residue  (cytosol)
   Genes: CDD91057.1

2. 3-oxo-glutaryl-[acp] methyl ester synthase
   Malonyl-acp-methyl-ester + Malonyl-acyl-carrierprotein- <-> 3-Ketoglutaryl-ACP-methyl-ester + CO2 + ACP  (cytosol)
   Genes: CDD93443.1 or CDD95086.1 or CDD93458.1 or CDD93453.1 or CDD94847.1

3. biotin synthase, EC 2.8.1.6
   Dethiobiotin + 2 S-Adenosyl-L-methionine + L-Cysteine -> L-Alanine + 2 L-Methionine + BIOT + 2 5'-Deoxyadenosine  (cytosol)
   Genes: CDD96750.1

4. RXN-11478, EC 1.3.1.10
   Enoylglutaryl-ACP-methyl-esters + NADPH + H+ <-> Glutaryl-ACP-methyl-esters + NADP  (cytosol)
   Genes: CDD91057.1

5. RXN-11479, EC 2.3.1.41
   Malonyl-acyl-carrierprotein- + Glutaryl-ACP-methyl-esters -> 3-Ketopimeloyl-ACP-methyl-esters + CO2 + ACP  (cytosol)
   Genes: CDD93443.1 or CDD95086.1

6. rxn46124_c0
   NAD + Glutaryl-ACP-methyl-esters -> NADH + H+ + Enoylglutaryl-ACP-methyl-esters  (cytosol)

Genes: CDD91057.1, CDD93443.1, CDD95086.1, CDD93458.1, CDD93453.1, CDD94847.1, CDD96750.1